Path2Models BMID000000142797: Benzoxazinoid biosynthesis
Organism: Pectobacterium sp. (strain SCC3193)
1 reaction and 1 gene.
The model assigns no subsystems; reactions are grouped by the KEGG pathway of their KEGG reaction, so a group may be only a fragment of its pathway. Arrows are two-way because the pipeline did not curate directions.

- indole + D-glyceraldehyde 3-phosphate <-> (1S,2R)-1-C-(indol-3-yl)glycerol 3-phosphate(2-) in the intracellular. (1S,2R)-1-C-(indol-3-yl)glycerol 3-phosphate D-glyceraldehyde-3-phosphate-lyase (EC 4.1.2.8, 4.2.1.20), encoded by W5S_2246.